Cardiolipin Biosynthesis CL(12:0/a-13:0/18:0/20:0) (SMP0191751)

Organism: Homo sapiens
Category: Metabolite Pathway / Metabolic

Summary
Cardiolipin (CL) is an important component of the inner mitochondrial membrane where it constitutes about 20% of the total lipid composition. It is essential for the optimal function of numerous enzymes that are involved in mitochondrial energy metabolism (Wikipedia). Cardiolipin biosynthesis occurs mainly in the mitochondria, but there also exists an alternative synthesis route for CDP-diacylglycerol that takes place in the endoplasmic reticulum. This second route may supplement this pathway. All membrane-localized enzymes are coloured dark green in the image. First, dihydroxyacetone phosphate (or glycerone phosphate) from glycolysis is used by the cytosolic enzyme glycerol-3-phosphate dehydrogenase [NAD(+)] to synthesize sn-glycerol 3-phosphate. Second, the mitochondrial outer membrane enzyme glycerol-3-phosphate acyltransferase esterifies an acyl-group to the sn-1 position of sn-glycerol 3-phosphate to form 1-acyl-sn-glycerol 3-phosphate (lysophosphatidic acid or LPA). Third, the enzyme 1-acyl-sn-glycerol-3-phosphate acyltransferase converts LPA into phosphatidic acid (PA or 1,2-diacyl-sn-glycerol 3-phosphate) by esterifying an acyl-group to the sn-2 position of the glycerol backbone. PA is then transferred to the inner mitochondrial membrane to continue cardiolipin synthesis. Fourth, magnesium-dependent phosphatidate cytidylyltransferase catalyzes the conversion of PA into CDP-diacylglycerol. Fifth, CDP-diacylglycerol--glycerol-3-phosphate 3-phosphatidyltransferase synthesizes phosphatidylglycerophosphate (PGP). Sixth, phosphatidylglycerophosphatase and protein-tyrosine phosphatase dephosphorylates PGP to form phosphatidylglycerol (PG). Last, cardiolipin synthase catalyzes the synthesis of cardiolipin by transferring a phosphatidyl group from a second CDP-diacylglycerol to PG. It requires a divalent metal cation cofactor.

Proteins
Glycerol-3-phosphate dehydrogenase [NAD(+)], cytoplasmic (GPD1, P21695); 1-Acyl-sn-glycerol-3-phosphate acyltransferase epsilon (AGPAT5, Q9NUQ2); Phosphatidate cytidylyltransferase 2 (CDS2, O95674); CDP-diacylglycerol--glycerol-3-phosphate 3-phosphatidyltransferase, mitochondrial (PGS1, Q32NB8); Phosphatidylglycerophosphatase and protein-tyrosine phosphatase 1 (PTPMT1, Q8WUK0); Cardiolipin synthase (CRLS1, Q9UJA2); Glycerol-3-phosphate acyltransferase

Genes in the diagram
GPAM

Metabolites
Anteisotridecanoyl-CoA; CDP-DG(18:0/20:0); Coenzyme A; Cytidine monophosphate; Cytidine triphosphate; Dihydroxyacetone phosphate; Glycerol 3-phosphate; Hydrogen Ion; Lauroyl-CoA; LysoPA(12:0/0:0); NAD; NADH; PG(16:0/16:0); Phosphate; Pyrophosphate; Water

Reactions among these elements
1. Dihydroxyacetone phosphate + NADH => Glycerol 3-phosphate + NAD; catalyst: Glycerol-3-phosphate dehydrogenase [NAD(+)], cytoplasmic (GPD1)
2. Lauroyl-CoA + Glycerol 3-phosphate => Coenzyme A + LysoPA(12:0/0:0); catalyst: Glycerol-3-phosphate acyltransferase (GPAM), glycerol-3-phosphate acyltransferase

References
PMID 16678169, PMID 21173190, PMID 22409430, PMID 18238778, PMID 16460752, PMID 24549054, PMID 7772607, PMID 14702039, PMID 17974005